# Cardiolipin Biosynthesis CL(12:0/15:0/15:0/22:1(11Z)) (SMP0006012, PW006810)

Organism: Saccharomyces cerevisiae
Category: Metabolite Pathway / Metabolic

## Reactions
1. Hydrogen Ion + Glycerone phosphate + NADPH => NADP + Glycerol 3-phosphate
2. (2E)-Hexadecenoyl-CoA + Glycerol 3-phosphate => Coenzyme A + 1-palmitoylglycerol 3-phosphate; catalyst: Glycerol-3-phosphate O-acyltransferase (GPT2, SCT1)
3. Palmityl-CoA + 1-palmitoylglycerol 3-phosphate => Coenzyme A + PA(12:0/15:0); catalyst: oleoyl-CoA: lysophosphatidate acyltransferase (LOA1, ALE1, TGL4, SLC1, TGL5)
4. Transport: PA(12:0/15:0) [Mitochondrial Outer Membrane] => PA(12:0/15:0) [Inner Membrane]; transporter: Ups1/Mdm35p heterodimer (UPS1, MDM35)
5. Transport: PA(12:0/15:0) [Endoplasmic Reticulum] => PA(12:0/15:0) [Mitochondrial Outer Membrane]; transporter: ERMES COMPLEX (MMM1, MDM12, MDM10, MDM34)
6. Cytidine triphosphate + Hydrogen Ion + PA(12:0/15:0) => CDP-DG(12:0/15:0) + Pyrophosphate; catalyst: Phosphatidate cytidylyltransferase (CDS1, TAM41); EC 2.7.7.41
7. CDP-DG(12:0/15:0) + Glycerol 3-phosphate => Cytidine monophosphate + PGP(16:0/16:0) + Hydrogen Ion; catalyst: CDP-diacylglycerol--glycerol-3-phosphate 3-phosphatidyltransferase (PGS1); EC 2.7.8.5
8. Water + PGP(16:0/16:0) => PG(16:0/16:0) + Phosphate; catalyst: Phosphatidylglycerophosphatase GEP4, mitochondrial (GEP4); EC 3.1.3.27
9. PG(16:0/16:0) + CDP-DG(16:0/16:0) => Cytidine monophosphate + CL(12:0/15:0/15:0/22:1(11Z)) + Hydrogen Ion; catalyst: Cardiolipin synthase (CMP-forming) (CRD1); EC 2.7.8.41
10. CL(12:0/15:0/15:0/22:1(11Z)) => CL(12:0/15:0/15:0/22:1(11Z)) (the change is not specified)
11. CL(12:0/15:0/15:0/22:1(11Z)) => 1-MLCL(0:0/12:0/15:0/15:0); catalyst: lipase Cldp1 (CENPK1137D_3078)
12. 1-MLCL(0:0/12:0/15:0/15:0) => 2-MLCL(12:0/15:0/15:0/0:0)
13. 2-MLCL(12:0/15:0/15:0/0:0) => 2-MLCL(12:0/15:0/15:0/0:0) (the change is not specified)
14. 2-MLCL(12:0/15:0/15:0/0:0) => CL(12:0/15:0/15:0/22:1(11Z)); catalyst: transacylase Taz1p (CENPK1137D_1833)

## Proteins
Glycerol-3-phosphate O-acyltransferase 2 (GPT2, P36148); Glycerol-3-phosphate O-acyltransferase 1 (SCT1, P32784); acyl-CoA:lyso-phospholipid acyltransferase (ALE1, Q08548); Probable 1-acyl-sn-glycerol-3-phosphate acyltransferase (SLC1, P33333); Lipase 4 (TGL4, P36165); Lysophosphatidic acid:oleoyl-CoA acyltransferase 1 (LOA1, Q06508); Lipase 5 (TGL5, Q12043); CDP-diacylglycerol--glycerol-3-phosphate 3-phosphatidyltransferase (PGS1, P25578); Phosphatidate cytidylyltransferase, mitochondrial (TAM41, P53230); Phosphatidylglycerophosphatase GEP4, mitochondrial (GEP4, P38812); Protein UPS1, mitochondrial (UPS1, Q05776); Mitochondrial distribution and morphology protein 34 (MDM34, P53083); Phosphatidate cytidylyltransferase (CDS1, P38221); Mitochondrial distribution and morphology protein 35 (MDM35, O60200); Maintenance of mitochondrial morphology protein 1 (MMM1, P41800); Mitochondrial distribution and morphology protein 10 (MDM10, P18409); Mitochondrial distribution and morphology protein 12 (MDM12, Q92328); Cardiolipin synthase (CMP-forming) (CRD1, Q07560); lipase Cldp1 (CENPK1137D_3078, N1P9W4); transacylase Taz1p (CENPK1137D_1833, N1NWI7)

## Metabolites
(2E)-Hexadecenoyl-CoA; 1-MLCL(0:0/12:0/15:0/15:0); 1-palmitoylglycerol 3-phosphate; 2-MLCL(12:0/15:0/15:0/0:0); CDP-DG(12:0/15:0); CDP-DG(16:0/16:0); CL(12:0/15:0/15:0/22:1(11Z)); Coenzyme A; Cytidine monophosphate; Cytidine triphosphate; Glycerol 3-phosphate; Glycerone phosphate; Hydrogen Ion; NADP; NADPH; PA(12:0/15:0); PG(16:0/16:0); PGP(16:0/16:0); Palmityl-CoA; Phosphate; Pyrophosphate; Water

## Description
The biosynthesis of cardiolipin (CL) begins in the endoplasmic reticulum. Glycerone phosphate interacts with an NADPH resulting in the release of NADP and glycerol 3-phosphate. Glycerol 3-phosphate reacts with glycerol-3-phosphate O-acyltransferase resulting in the release of 1-acyl-sn-glycerol 3-phosphate (lysophosphatidic acid or LysoPA). The resulting compound reacts with an acyl-CoA via lysophosphatidate acyltransferase, resulting in the release of a phosphatidic acid (PA or 1,2-diacyl-sn-glycerol 3-phosphate). Phosphatidic acid is transported to the mitochondrial outer membrane. Once in, it gets transported into the mitochondrial inner membrane. The phosphatidic acid reacts with cytidine triphosphate through a phosphatidate cytidyltransferase resulting in the release of a CDP-diacylglycerol (CDP-DG). The resulting compound reacts with a glycerol 3-phosphate through a CDP-diacylglycerol-glycerol-3-phosphate 3-phosphatidyltransferase resulting in the release of cytidine monophosphate and phosphatidylglycerophosphate (PGP). PGP reacts with phosphatidylglycerophosphatase GEP4 resulting in the release of phosphatidylglycerol (PG). PG reacts with a CDP-DG through a cardiolipin synthase resulting in the release of CL and cytidine monophosphate. Cardiolipin remodelling begins with the removal of an acyl chain to form 1-monolysocardiolipin (1-MLCL) via the lipase Cld1p. This is followed by the enzyme Taz1p transferring an acyl chain from a phospholipid (e.g. phosphatidylcholine) to reform cardiolipin.

## References
PMID 8196651, PMID 7961476, PMID 15210723, PMID 7476212, PMID 8789261, PMID 9169874, PMID 11544256, PMID 8196765, PMID 24374639, PMID 7608137, PMID 1332308, PMID 8972579, PMID 8203164